SRR9206028.asm1 (Gibbons-Lab/2021_microbiome_course_data): Membrane Lipid Metabolism
Organism: an organism or community that the file does not name
29 reactions and 14 genes.
The model file names no subsystems; reactions are grouped by the subsystem or pathway that their identifiers have in BiGG, VMH, KEGG or MetaCyc, so a group may be only a fragment of its pathway.

- 2 Acetyl-CoA <-> Acetoacetyl-CoA + CoA in the cytosol. Acetyl-CoA C-acetyltransferase (EC 2.3.1.9), no gene assigned. Rhea 21036, 21037; KEGG R00238; MetaNetX MNXR95194.
- Acetyl-CoA + ATP + Bicarbonate -> ADP + H+ + Malonyl CoA + Phosphate in the cytosol. Acetyl-CoA carboxylase (EC 6.4.1.2), encoded by k141_105_53 or k141_108_8 or k141_47_104 or k141_47_105 or (k141_108_6 and k141_108_8) or (k141_108_8 and k141_120_21) or (k141_108_8 and k141_120_41) or (k141_108_8 and k141_47_103) or (k141_120_21 and k141_47_104) or (k141_108_6 and k141_108_8 and k141_120_41). Rhea 11308, 11309; KEGG R00742; MetaNetX MNXR95219.
- Acyl carrier protein + Malonyl CoA <-> CoA + Malonyl-[acyl-carrier protein] in the cytosol. Malonyl-CoA-ACP transacylase (EC 2.3.1.-, 2.3.1.0, 2.3.1.39, 2.3.1.85, 2.3.1.86), encoded by k141_55_150 or (k141_115_11 and k141_55_150). KEGG R01626; MetaNetX MNXR101421.
- FAD + Hexanoyl-CoA (n-C6:0CoA) <-> FADH2 + Trans-Hex-2-enoyl-CoA in the cytosol. Acyl-CoA dehydrogenase (hexanoyl-CoA) (EC 1.3.99.3), encoded by k141_107_24. MetaNetX MNXR95303.
- (S)-3-Hydroxyhexanoyl-CoA <-> H2O + Trans-Hex-2-enoyl-CoA in the cytosol. 3-hydroxyacyl-CoA dehydratase (3-hydroxyhexanoyl-CoA) (EC 4.2.1.17, 4.2.1.74), encoded by k141_88_39. Rhea 30547, 30548; KEGG R04749; MetaNetX MNXR97886.
- FAD + Octanoyl-CoA (n-C8:0CoA) <-> FADH2 + Trans-Oct-2-enoyl-CoA in the cytosol. Acyl-CoA dehydrogenase (octanoyl-CoA) (EC 1.3.3.6, 1.3.8.7, 1.3.8.8, 1.3.99.-, 1.3.99.3), encoded by k141_107_24. Rhea 30943, 30944; KEGG R03777; MetaNetX MNXR95304.
- (S)-3-Hydroxyoctanoyl-CoA <-> H2O + Trans-Oct-2-enoyl-CoA in the cytosol. 3-hydroxyacyl-CoA dehydratase (3-hydroxyoctanoyl-CoA) (EC 4.2.1.17, 4.2.1.74), encoded by k141_88_39. Rhea 31199, 31200; KEGG R04746; MetaNetX MNXR97888.
- Decanoyl-CoA (n-C10:0CoA) + FAD <-> Trans-Dec-2-enoyl-CoA + FADH2 in the cytosol. Acyl-CoA dehydrogenase (decanoyl-CoA) (EC 1.3.99.3), encoded by k141_107_24. MetaNetX MNXR95298.
- (S)-3-Hydroxydecanoyl-CoA <-> Trans-Dec-2-enoyl-CoA + H2O in the cytosol. 3-hydroxyacyl-CoA dehydratase (3-hydroxydecanoyl-CoA) (EC 4.2.1.17, 4.2.1.74), encoded by k141_88_39. Rhea 31191, 31192; KEGG R04744; MetaNetX MNXR97889.
- Dodecanoyl-CoA (n-C12:0CoA) + FAD <-> Trans-Dodec-2-enoyl-CoA + FADH2 in the cytosol. Acyl-CoA dehydrogenase (dodecanoyl-CoA) (EC 1.3.3.6, 1.3.8.7, 1.3.8.8, 1.3.99.-, 1.3.99.3), encoded by k141_107_24. Rhea 31039, 31040; KEGG R03857; MetaNetX MNXR95299.
- (S)-3-Hydroxydodecanoyl-CoA <-> Trans-Dodec-2-enoyl-CoA + H2O in the cytosol. 3-hydroxyacyl-CoA dehydratase (3-hydroxydodecanoyl-CoA) (EC 4.2.1.17, 4.2.1.74), encoded by k141_88_39. Rhea 31075, 31076; KEGG R04170; MetaNetX MNXR97890.
- FAD + Tetradecanoyl-CoA (n-C14:0CoA) <-> FADH2 + Trans-Tetradec-2-enoyl-CoA in the cytosol. Acyl-CoA dehydrogenase (tetradecanoyl-CoA) (EC 1.3.3.6, 1.3.8.7, 1.3.8.8, 1.3.8.9, 1.3.99.-, 1.3.99.3), encoded by k141_107_24. Rhea 28358, 28359; KEGG R03990; MetaNetX MNXR95300.
- Tetradecenoyl-CoA (n-C14:1CoA) <-> Trans-Tetradec-2-enoyl-CoA in the cytosol. 3-cis-2-trans-enoyl-CoA isomerase (EC 5.3.3.8), encoded by k141_88_39. MetaNetX MNXR96940.
- (S)-3-Hydroxytetradecanoyl-CoA <-> H2O + Trans-Tetradec-2-enoyl-CoA in the cytosol. 3-hydroxyacyl-CoA dehydratase (3-hydroxytetradecanoyl-CoA) (EC 4.2.1.17, 4.2.1.74), encoded by k141_88_39. Rhea 31171, 31172; KEGG R04740; MetaNetX MNXR97891.
- FAD + Palmitoyl-CoA (n-C16:0CoA) <-> FADH2 + Trans-Hexadec-2-enoyl-CoA in the cytosol. Acyl-CoA dehydrogenase (hexadecanoyl-CoA) (EC 1.3.3.6, 1.3.8.7, 1.3.8.8, 1.3.8.9, 1.3.99.-, 1.3.99.3), encoded by k141_107_24. Rhea 30747, 30748; KEGG R01279; MetaNetX MNXR95301.
- Hexadecenoyl-CoA (n-C16:1CoA) <-> Trans-Hexadec-2-enoyl-CoA in the cytosol. 3-cis-2-trans-enoyl-CoA isomerase (EC 5.3.3.8), encoded by k141_88_39. MetaNetX MNXR96941.
- (S)-3-Hydroxyhexadecanoyl-CoA <-> H2O + Trans-Hexadec-2-enoyl-CoA in the cytosol. 3-hydroxyacyl-CoA dehydratase (3-hydroxyhexadecanoyl-CoA) (EC 4.2.1.17, 4.2.1.74), encoded by k141_88_39. Rhea 31163, 31164; KEGG R04738; MetaNetX MNXR97892.
- FAD + Stearoyl-CoA (n-C18:0CoA) <-> FADH2 + Trans-Octadec-2-enoyl-CoA in the cytosol. Acyl-CoA dehydrogenase (octadecanoyl-CoA), encoded by k141_107_24. Rhea 40843, 40844; MetaNetX MNXR95317.
- Octadecenoyl-CoA (n-C18:1CoA) <-> Trans-Octadec-2-enoyl-CoA in the cytosol. 3-cis-2-trans-enoyl-CoA isomerase (EC 5.3.3.8), encoded by k141_88_39. MetaNetX MNXR96942.
- (S)-3-Hydroxyoctadecanoyl-CoA <-> H2O + Trans-Octadec-2-enoyl-CoA in the cytosol. 3-hydroxyacyl-CoA dehydratase (3-hydroxyoctadecanoyl-CoA) (EC 4.2.1.134, 4.2.1.17), encoded by k141_88_39. MetaNetX MNXR97893.
- (S)-3-Hydroxybutanoyl-CoA <-> Crotonoyl-CoA + H2O in the cytosol. 3-hydroxyacyl-CoA dehydratase (3-hydroxybutanoyl-CoA) (EC 4.2.1.150, 4.2.1.17, 4.2.1.55), encoded by k141_88_39. Rhea 26558, 26559; KEGG R03026; MetaNetX MNXR97883.
- Crotonoyl-CoA + FADH2 -> Butanoyl-CoA + FAD in the cytosol. Acyl-CoA dehydrogenase (butanoyl-CoA), encoded by k141_107_24 or k141_107_25 or k141_107_26.
- Acetyl-CoA + Butanoyl-CoA <-> 3-Oxohexanoyl-CoA + CoA in the cytosol. Acetyl-CoA C-acyltransferase (butanoyl-CoA) (r) (EC 2.3.1.16, 2.3.1.9), no gene assigned. Rhea 31111, 31112; KEGG R01177; MetaNetX MNXR95196.
- Butanoyl-CoA + FAD -> Crotonoyl-CoA + FADH2 in the cytosol. Acyl-CoA dehydrogenase (butanoyl-CoA) (EC 1.3.3.6, 1.3.8.1, 1.3.8.7, 1.3.99.-, 1.3.99.3), encoded by k141_107_24. Rhea 24004, 24005; KEGG R01175; MetaNetX MNXR95302.
- Acetyl-CoA + Propanoyl-CoA <-> 3-Ocopentanoyl-CoA + CoA in the cytosol. Acetyl-CoA C-acyltransferase (3-oxovaleryl-CoA), no gene assigned. MetaNetX MNXR105195.
- 3-Ocopentanoyl-CoA + H+ + NADH <-> 3-Hydroxypentoyl-CoA + NAD+ in the cytosol. 3-hydroxyacyl-CoA dehydrogenase (3-hydroxyacyl-CoA dehydrogenase (3-oxovaleryl-CoA)), no gene assigned. MetaNetX MNXR100745.
- 3-Hydroxypentoyl-CoA <-> H2O + Pent-2-enoyl-CoA in the cytosol. 3-hydroxyacyl-CoA dehydratase (3-hydroxypentanoyl-CoA), encoded by k141_88_39. MetaNetX MNXR105198.
- 3-Oxooctadecanoyl-CoA + H+ + NADH <-> (S)-3-Hydroxyoctadecanoyl-CoA + NAD+ in the cytosol. 3-hydroxyacyl-CoA dehydrogenase (3-oxooctadecanoyl-CoA), peroxisomal (EC 1.1.1.35), no gene assigned. MetaNetX MNXR100549.
- (S)-3-Hydroxyoctadecanoyl-CoA + NAD+ -> 3-Oxooctadecanoyl-CoA + H+ + NADH in the cytosol. 3-hydroxyacyl-CoA dehydrogenase (3-oxooctadecanoyl-CoA) (EC 1.1.1.35), encoded by k141_88_39. MetaNetX MNXR100549.

Genes: k141_105_53, k141_108_8, k141_47_104, k141_47_105, k141_108_6, k141_120_21, k141_120_41, k141_47_103, k141_107_24, k141_107_25, k141_107_26, k141_88_39, k141_55_150, k141_115_11